Gut microbiome atlas model msp_0700: Methane metabolism
Organism: Megasphaera sp. ASD88 & An286 & AJH120 (metagenomic species pangenome msp_0700)
5 reactions.
The model file names no subsystems; reactions are grouped by the subsystem or pathway that their identifiers have in BiGG, VMH, KEGG or MetaCyc, so a group may be only a fragment of its pathway.

- H2O + Formylmethanofuran <-> Formate + Methanofuran in the cytosol. rxn07849 (EC 1.2.99.5), no gene assigned.
- NADP + Formate -> NADPH + CO2 in the cytosol. Formate:NADP+ oxidoreductase (EC 1.2.1.43), no gene assigned.
- ATP + D-fructose-6-phosphate -> ADP + D-fructose-1,6-bisphosphate in the cytosol. ATP:D-fructose-6-phosphate 1-phosphotransferase (EC 2.7.1.11), no gene assigned.
- H2O + D-fructose-1,6-bisphosphate -> Phosphate + H+ + D-fructose-6-phosphate in the cytosol. D-Fructose-1,6-bisphosphate 1-phosphohydrolase (EC 3.1.3.11), no gene assigned.
- D-fructose-1,6-bisphosphate <-> Glycerone-phosphate + Glyceraldehyde3-phosphate in the cytosol. D-Fructose-1,6-bisphosphate D-glyceraldehyde-3-phosphate-lyase (EC 4.1.2.13), no gene assigned.